Arginine and Proline Metabolism in Saccharomyces cerevisiae S288C
Subsystem of Model Exported from COBRA Toolbox (rangel10/tesis-repo), a genome-scale metabolic model of Saccharomyces cerevisiae S288C. It holds 33 reactions and 25 genes.

reaction | equation | compartment | EC | gene rule | PMID
AMID: GUANIDINOBUTANAMIDE-NH3-RXN | 4 Guanidinobutanamide + H2O → 4 Guanidinobutanoate + Ammonium | cytoplasm | 3.5.1.4 | HER2 or AMD2 | -
CBPS: Carbamoyl-phosphate synthase (glutamine-hydrolysing) | 2 ATP + L-Glutamine + H2O + Bicarbonate → 2 ADP + Carbamoyl phosphate + L-Glutamate + 2 H+ + Phosphate | cytoplasm | 6.3.5.5 | (CPA2 and CPA1) or URA2 | -
OCBT: Ornithine carbamoyltransferase | Carbamoyl phosphate + Ornithine → L-Citrulline + H+ + Phosphate | cytoplasm | 2.1.3.3 | ARG3 | -
ARGSS: Argininosuccinate synthase | L-Aspartate + L-Citrulline + ATP ⇌ AMP + N(omega)-(L-Arginino)succinate + H+ + Diphosphate | cytoplasm | 6.3.4.5 | ARG1 | -
ARGSL: Argininosuccinate lyase | N(omega)-(L-Arginino)succinate ⇌ L-Arginine + Fumarate | cytoplasm | 4.3.2.1 | ARG4 | -
ARGN: Arginase | L-Arginine + H2O → Ornithine + Urea | cytoplasm | 3.5.3.1 | CAR1 | -
ORNDC: Ornithine Decarboxylase | H+ + Ornithine → CO2 + Putrescine | cytoplasm | 4.1.1.17 | SPE1 | -
SPMS: Spermidine synthase | S-Adenosylmethioninamine + Putrescine → 5-Methylthioadenosine + H+ + Spermidine | cytoplasm | 2.5.1.16 | SPE3 | -
DXHPScm: Deoxyhypusine synthase  cytosolicmitochondrial | H2O [cytoplasm] + Spermidine [cytoplasm] + Ubiquinone 6 [mitochondrion] → 1 3 Diaminopropane [cytoplasm] + 4-Aminobutanal [cytoplasm] + Ubiquinol 6 [mitochondrion] | several | - | DYS1 | -
SPRMS: Spermine synthase | S-Adenosylmethioninamine + Spermidine → 5-Methylthioadenosine + H+ + Spermine | cytoplasm | 2.5.1.16, 2.5.1.22 | SPE4 | -
ORNTA: Ornithine transaminase | 2-Oxoglutarate + Ornithine → L-Glutamate 5-semialdehyde + L-Glutamate | cytoplasm | 2.6.1.13 | CAR2 | -
G5SADs: L-glutamate 5-semialdehyde dehydratase (spontaneous) | L-Glutamate 5-semialdehyde ⇌ 1-Pyrroline-5-carboxylate + H2O + H+ | cytoplasm | - | - | -
P5CR: Pyrroline-5-carboxylate reductase | 1-Pyrroline-5-carboxylate + 2 H+ + Nicotinamide adenine dinucleotide phosphate - reduced → Nicotinamide adenine dinucleotide phosphate + L-Proline | cytoplasm | 1.5.1.2 | PRO3 | -
GLU5K: Glutamate 5-kinase | ATP + L-Glutamate → ADP + L-Glutamate 5-phosphate | cytoplasm | 2.7.2.11 | PRO1 | -
G5SD: Glutamate-5-semialdehyde dehydrogenase | L-Glutamate 5-phosphate + H+ + Nicotinamide adenine dinucleotide phosphate - reduced → L-Glutamate 5-semialdehyde + Nicotinamide adenine dinucleotide phosphate + Phosphate | cytoplasm | 1.2.1.41 | PRO2 | -
G5SD2: Glutamate 5 semialdehyde dehydrogenase | L-Glutamate 5-phosphate + H+ + Nicotinamide adenine dinucleotide - reduced → L-Glutamate 5-semialdehyde + Nicotinamide adenine dinucleotide + Phosphate | cytoplasm | 1.2.1.41 | PRO2 | -
EHGLAT: L erythro 4 Hydroxyglutamate2 oxoglutarate aminotransferase | 2-Oxoglutarate + L erythro 4 Hydroxyglutamate → 4 Hydroxy 2 oxoglutarate + L-Glutamate | cytoplasm | 2.6.1.23 | AAT2 | -
EHGLATp: L erythro 4 Hydroxyglutamate2 oxoglutarate aminotransferase  peroxisomal | 2-Oxoglutarate + L erythro 4 Hydroxyglutamate → 4 Hydroxy 2 oxoglutarate + L-Glutamate | peroxisome | 2.6.1.23 | AAT2 | -
G5SADrm: L glutamate 5 semialdehyde dehydratase  reversible  mitochondrial | L-Glutamate 5-semialdehyde ⇌ 1-Pyrroline-5-carboxylate + H2O + H+ | mitochondrion | - | - | -
HPROa: L hydroxyproline reductase  NAD | L 1 Pyrroline 3 hydroxy 5 carboxylate + 2 H+ + Nicotinamide adenine dinucleotide - reduced → Trans 4 Hydroxy L proline + Nicotinamide adenine dinucleotide | cytoplasm | 1.5.1.12, 1.5.1.2 | PRO3 | -
HPROb: L hydroxyproline reductase  NADP | L 1 Pyrroline 3 hydroxy 5 carboxylate + 2 H+ + Nicotinamide adenine dinucleotide phosphate - reduced → Trans 4 Hydroxy L proline + Nicotinamide adenine dinucleotide phosphate | cytoplasm | 1.5.1.12, 1.5.1.2 | PRO3 | -
HPROxm: L hydroxyproline dehydrogenase  NAD   mitochondrial | Trans 4 Hydroxy L proline + Nicotinamide adenine dinucleotide → L 1 Pyrroline 3 hydroxy 5 carboxylate + 2 H+ + Nicotinamide adenine dinucleotide - reduced | mitochondrion | 1.5.1.12, 1.5.1.2 | PUT2 | -
PHCDm: L 1 pyrroline 3 hydroxy 5 carboxylate dehydrogenase | L 1 Pyrroline 3 hydroxy 5 carboxylate + 2 H2O + Nicotinamide adenine dinucleotide → L erythro 4 Hydroxyglutamate + H+ + Nicotinamide adenine dinucleotide - reduced | mitochondrion | 1.2.1.88, 1.5.1, 1.5.1.12 | PUT2 | -
4HGLSDm: L 4 hydroxyglutamate semialdehyde dehydrogenase  mitochondrial | L 4 Hydroxyglutamate semialdehyde + H2O + Nicotinamide adenine dinucleotide ⇌ L erythro 4 Hydroxyglutamate + 2 H+ + Nicotinamide adenine dinucleotide - reduced | mitochondrion | 1.2.1, 1.2.1.88 | PUT2 | -
EHGLATm: L erythro 4 Hydroxyglutamate2 oxoglutarate aminotransferase  mitochondrial | 2-Oxoglutarate + L erythro 4 Hydroxyglutamate → 4 Hydroxy 2 oxoglutarate + L-Glutamate | mitochondrion | 2.6.1.23 | AAT1 | -
ACGSm: N acteylglutamate synthase  mitochondrial | Acetyl-CoA + L-Glutamate → N-Acetyl-L-glutamate + Coenzyme A + H+ | mitochondrion | 2.3.1.1 | ARG7 or ARG2 | -
ACGKm: Acetylglutamate kinase  mitochondrial | N-Acetyl-L-glutamate + ATP → ADP + N-Acetyl-L-glutamyl 5-phosphate | mitochondrion | 2.7.2.8 | ARG56 | -
AGPRim: N acetyl g glutamyl phosphate reductase  irreversible  mitochondrial | N-Acetyl-L-glutamyl 5-phosphate + H+ + Nicotinamide adenine dinucleotide phosphate - reduced → N-Acetyl-L-glutamate 5-semialdehyde + Nicotinamide adenine dinucleotide phosphate + Phosphate | mitochondrion | 1.2.1.38 | ARG56 | -
ACOTAim: Acteylornithine transaminase  irreversible  mitochondrial | N-Acetyl-L-glutamate 5-semialdehyde + L-Glutamate → N2-Acetyl-L-ornithine + 2-Oxoglutarate | mitochondrion | 2.6.1.11 | ARG8 | -
ORNTACim: Ornithine transacetylase  irreversible  mitochondrial | N2-Acetyl-L-ornithine + L-Glutamate → N-Acetyl-L-glutamate + Ornithine | mitochondrion | 2.3.1.35 | ARG7 | -
PHCHGSm: L 1 Pyrroline 3 hydroxy 5 carboxylate spontaneous conversion to L 4 Hydroxyglutamate semialdehyde  mitochondrial | L 1 Pyrroline 3 hydroxy 5 carboxylate + H2O + H+ ⇌ L 4 Hydroxyglutamate semialdehyde | mitochondrion | - | - | -
HPROym: L hydroxyproline dehydrogenase  NADP   mitochondrial | Trans 4 Hydroxy L proline + Nicotinamide adenine dinucleotide phosphate → L 1 Pyrroline 3 hydroxy 5 carboxylate + 2 H+ + Nicotinamide adenine dinucleotide phosphate - reduced | mitochondrion | 1.5.1.12, 1.5.1.2 | PUT2 | -
PRO1xm: Proline oxidase  NAD   mitochondrial | Nicotinamide adenine dinucleotide + L-Proline → 1-Pyrroline-5-carboxylate + 2 H+ + Nicotinamide adenine dinucleotide - reduced | mitochondrion | 1.5.1.2, 1.5.99.8 | PUT1 | -

Genes: ARG56, ARG7, ARG2, ARG8, HER2, AMD2, CAR1, ARG4, ARG1, CPA2, CPA1, URA2, PUT2, AAT2, AAT1, DYS1, PRO2, PRO1, PRO3, ARG3, SPE1, CAR2, SPE3, SPE4, PUT1